Klebsiella_variicola_Metacyc (JunGeng/Microbiota-D3): oleate beta-oxidation
Organism: Klebsiella variicola
3 reactions and 3 genes.

1. enoyl-CoA hydratase (RXN0-5393), EC 4.2.1.17
   (2E,5Z)-tetradecenoyl-CoA + H2O -> (S)-3-hydroxy-(5Z)-tetradecenoyl-CoA  (system)
   Genes: WP_022066019.1 or WP_040970808.1

2. Delta3-cis-Delta2-trans-enoyl-CoA isomerase;Delta3,Delta2-enoyl-CoA isomerase (RXN0-5391), EC 5.3.3.8
   (2E,5Z)-tetradecenoyl-CoA <-> (3E,5Z)-tetradeca-3,5-dienoyl-CoA  (system)
   Genes: WP_040970808.1

3. acyl-CoA thioesterase (RXN0-5390)
   (3E,5Z)-tetradeca-3,5-dienoyl-CoA + H2O -> coenzyme A + (3E,5Z)-tetradecadienoate + H+  (system)
   Genes: WP_008805405.1

Genes: WP_022066019.1, WP_040970808.1, WP_008805405.1